# Biosynthesis of enediyne antibiotics - Sphingopyxis sp. QXT-31
KEGG pathway sphq01059
Organism: Sphingopyxis sp. QXT-31 (Prokaryotes > Bacteria > Alphaproteobacteria > Sphingopyxis)
Projected from a reference pathway through KEGG orthologs, so not all of it need apply to this organism.
Class: Metabolism > Metabolism of terpenoids and polyketides

[Genes]
- BWQ93_14605: epoxide hydrolase [K21159]
